EMBL GEMs Prevotella baroniae DSM 16972 JCM 13447: Oxidative Phosphorylation
Organism: Prevotella baroniae DSM 16972 JCM 13447
8 reactions and 10 genes.
The model file names no subsystems; reactions are grouped by the subsystem or pathway that their identifiers have in BiGG, VMH, KEGG or MetaCyc, so a group may be only a fragment of its pathway.

reaction | equation | compartment | EC | gene rule | PMID
Calcium transport via ABC system | ATP [cytosol] + H2O [cytosol] + Calcium [extracellular space] → ADP [cytosol] + Calcium [cytosol] + H+ [cytosol] + Phosphate [cytosol] | several | 3.6.3.8 | WP_027444482.1 | -
Cytochrome oxidase bd (ubiquinol-8: 2 protons) | 2 H+ [cytosol] + 0.5 O2 [cytosol] + Ubiquinol-8 [cytosol] → H2O [cytosol] + Ubiquinone-8 [cytosol] + 2 H+ [extracellular space] | several | - | WP_025880070.1 and WP_027444768.1 | -
Cytochrome oxidase bd (ubiquinol-8: 2 protons) (periplasm) | 2 H+ [cytosol] + 0.5 O2 [cytosol] + Ubiquinol-8 [cytosol] → H2O [cytosol] + Ubiquinone-8 [cytosol] + 2 H+ [periplasm] | several | - | WP_025880070.1 and WP_027444768.1 | -
Glycerol-3-phosphate dehydrogenase (ubiquinone-8) | Glycerol 3-phosphate + Ubiquinone-8 → Dihydroxyacetone phosphate + Ubiquinol-8 | cytosol | - | WP_025881906.1 and WP_025881908.1 | -
Glycerol-3-phosphate dehydrogenase (menaquinone-8) | Glycerol 3-phosphate + Menaquinone 8 → Dihydroxyacetone phosphate + Menaquinol 8 | cytosol | - | WP_025881906.1 and WP_025881908.1 | -
Glycerol-3-phosphate dehydrogenase (demethylmenaquinone-8) | 2-Demethylmenaquinone 8 + Glycerol 3-phosphate → 2-Demethylmenaquinol 8 + Dihydroxyacetone phosphate | cytosol | 1.1.99.5 | WP_025881906.1 and WP_025881908.1 | -
NADH dehydrogenase (ubiquinone-8 ) | H+ + Nicotinamide adenine dinucleotide - reduced + Ubiquinone-8 → Nicotinamide adenine dinucleotide + Ubiquinol-8 | cytosol | - | WP_025880697.1 | -
Thioredoxin reductase (NADPH) | H+ + Nicotinamide adenine dinucleotide phosphate - reduced + Oxidized thioredoxin → Nicotinamide adenine dinucleotide phosphate + Reduced thioredoxin | cytosol | 1.8.1.9 | WP_021590082.1 or WP_051218764.1 or (WP_021589156.1 and WP_021590082.1) or (WP_021590082.1 and WP_025881449.1) or (WP_021590082.1 and WP_051218764.1) | -